Biosynthesis of nucleotide sugars - Nocardioides bizhenqiangii
KEGG pathway nbi01250
Organism: Nocardioides bizhenqiangii (Prokaryotes > Bacteria > Actinomycetota > Nocardioides)
The steps and any description are KEGG's general ones. This genome's genes are matched to them by orthology.
Only part of this genome's gene assignments is listed here.
Class: Pathway map

[UDP-MurNAc biosynthesis, Fru-6P => UDP-MurNAc (module M00995, complete in this genome)]
(1) D-Fructose 6-phosphate => D-Glucosamine 6-phosphate. L-Glutamine + D-Fructose 6-phosphate <=> L-Glutamate + D-Glucosamine 6-phosphate (R00768, EC 2.6.1.16). Catalysed by glutamine---fructose-6-phosphate transaminase (isomerizing): glmS (SHK19_17560), glmS (SHK19_21370).
(2) D-Glucosamine 6-phosphate => alpha-D-Glucosamine 1-phosphate. alpha-D-Glucosamine 1-phosphate <=> D-Glucosamine 6-phosphate (R02060, EC 5.4.2.10). Catalysed by phosphoglucosamine mutase: glmM (SHK19_17570).
(3) alpha-D-Glucosamine 1-phosphate => N-Acetyl-alpha-D-glucosamine 1-phosphate. Acetyl-CoA + alpha-D-Glucosamine 1-phosphate <=> CoA + N-Acetyl-alpha-D-glucosamine 1-phosphate (R05332, EC 2.3.1.157). Catalysed by bifunctional UDP-N-acetylglucosamine pyrophosphorylase / glucosamine-1-phosphate N-acetyltransferase: glmU (SHK19_18065).
(4) N-Acetyl-alpha-D-glucosamine 1-phosphate => UDP-N-acetyl-alpha-D-glucosamine. UTP + N-Acetyl-alpha-D-glucosamine 1-phosphate <=> Diphosphate + UDP-N-acetyl-alpha-D-glucosamine (R00416, EC 2.7.7.23). Catalysed by bifunctional UDP-N-acetylglucosamine pyrophosphorylase / glucosamine-1-phosphate N-acetyltransferase: glmU.
(5) UDP-N-acetyl-alpha-D-glucosamine => UDP-N-acetyl-3-(1-carboxyvinyl)-D-glucosamine. Phosphoenolpyruvate + UDP-N-acetyl-alpha-D-glucosamine <=> UDP-N-acetyl-3-(1-carboxyvinyl)-D-glucosamine + Orthophosphate (R00660, EC 2.5.1.7). Catalysed by UDP-N-acetylglucosamine 1-carboxyvinyltransferase: SHK19_11295.
(6) UDP-N-acetyl-3-(1-carboxyvinyl)-D-glucosamine => UDP-N-acetylmuramate. UDP-N-acetylmuramate + NAD+ <=> UDP-N-acetyl-3-(1-carboxyvinyl)-D-glucosamine + NADH + H+ (R03191, EC 1.3.1.98). Catalysed by UDP-N-acetylmuramate dehydrogenase: SHK19_02195. Alternatively: UDP-N-acetylmuramate + NADP+ <=> UDP-N-acetyl-3-(1-carboxyvinyl)-D-glucosamine + NADPH + H+ (R03192, EC 1.3.1.98). Catalysed by UDP-N-acetylmuramate dehydrogenase: SHK19_02195.

[dTDP-L-Rha biosynthesis, Glc-1P => dTDP-L-Rha (module M00793, complete in this genome)]
(1) D-Glucose 1-phosphate => dTDP-glucose. dTTP + D-Glucose 1-phosphate <=> Diphosphate + dTDP-glucose (R02328, EC 2.7.7.24). Catalysed by glucose-1-phosphate thymidylyltransferase: rfbA (SHK19_18625).
(2) dTDP-glucose => dTDP-4-oxo-6-deoxy-D-glucose. dTDP-glucose <=> dTDP-4-oxo-6-deoxy-D-glucose + H2O (R06513, EC 4.2.1.46). Catalysed by dTDP-glucose 4,6-dehydratase: rfbB (SHK19_18325), rfbB (SHK19_18620).
(3) dTDP-4-oxo-6-deoxy-D-glucose <=> dTDP-4-dehydro-beta-L-rhamnose (R06514, EC 5.1.3.13). Catalysed by dTDP-4-dehydrorhamnose 3,5-epimerase/reductase: SHK19_18615.
(4) dTDP-4-dehydro-beta-L-rhamnose => dTDP-L-rhamnose. dTDP-L-rhamnose + NADP+ <=> dTDP-4-dehydro-beta-L-rhamnose + NADPH + H+ (R02777, EC 1.1.1.133). Catalysed by dTDP-4-dehydrorhamnose 3,5-epimerase/reductase: SHK19_18615.

[GDP-Man biosynthesis, Fru-6P => GDP-Man (module M01000, complete in this genome)]
(1) D-Fructose 6-phosphate <=> D-Mannose 6-phosphate. D-Mannose 6-phosphate <=> D-Fructose 6-phosphate (R00772, EC 5.3.1.8). Catalysed by mannose-6-phosphate isomerase: SHK19_18330.
(2) D-Mannose 6-phosphate <=> D-Mannose 1-phosphate (R01818, EC 5.4.2.8). Catalysed by phosphomannomutase: SHK19_16015, SHK19_16650.
(3) D-Mannose 1-phosphate => GDP-mannose. GTP + D-Mannose 1-phosphate <=> Diphosphate + GDP-mannose (R00885, EC 2.7.7.13). Catalysed by mannose-1-phosphate guanylyltransferase: SHK19_16060.

[UDP-Galf biosynthesis, UDP-Glc => UDP-Galf (module M01004, complete in this genome)]
(1) UDP-glucose <=> UDP-alpha-D-galactose (R00291, EC 5.1.3.2). Catalysed by UDP-glucose 4-epimerase: SHK19_01685, SHK19_07600, galE (SHK19_18320).
(2) UDP-alpha-D-galactose <=> UDP-alpha-D-galactofuranose (R00505, EC 5.4.99.9). Catalysed by UDP-galactopyranose mutase: glf (SHK19_16165).

[UDP-Glc biosynthesis, Glc => UDP-Glc (module M00549, partly present)]
(1) alpha-D-Glucose => alpha-D-Glucose 6-phosphate. ATP + alpha-D-Glucose <=> ADP + alpha-D-Glucose 6-phosphate (R01786, EC 2.7.1.2). Catalysed by glucokinase: SHK19_04400, SHK19_13895, SHK19_13900.
(2) alpha-D-Glucose 6-phosphate => D-Glucose 1-phosphate. Reaction R00959.
(3) D-Glucose 1-phosphate => UDP-glucose. UTP + D-Glucose 1-phosphate <=> Diphosphate + UDP-glucose (R00289, EC 2.7.7.9). Catalysed by UTP--glucose-1-phosphate uridylyltransferase: SHK19_02705.

[Further reactions]
* GDP-mannose => GDP-4-dehydro-6-deoxy-D-mannose. GDP-mannose <=> GDP-4-dehydro-6-deoxy-D-mannose + H2O (R00888, EC 4.2.1.47). Catalysed by GDPmannose 4,6-dehydratase: gmd (SHK19_18770), SHK19_18780.
* UDP-glucose => UDP-glucuronate. UDP-glucose + H2O + 2 NAD+ <=> UDP-glucuronate + 2 NADH + 2 H+ (R00286, EC 1.1.1.22). Catalysed by UDPglucose 6-dehydrogenase: SHK19_18360.
* alpha-D-Galactose => alpha-D-Galactose 1-phosphate. ATP + alpha-D-Galactose <=> ADP + alpha-D-Galactose 1-phosphate (R01092, EC 2.7.1.6). Catalysed by galactokinase: galK (SHK19_11620).
* GDP-mannose <=> GDP-L-galactose (R00889, EC 5.1.3.18). Catalysed by GDP-D-mannose 3', 5'-epimerase: SHK19_18785.
* GDP-mannose <=> GDP-L-gulose (R07672, EC 5.1.3.18). Catalysed by GDP-D-mannose 3', 5'-epimerase: SHK19_18785.
* alpha-D-Glucose 6-phosphate <=> D-Fructose 6-phosphate (R13199, EC 5.3.1.9). Catalysed by glucose-6-phosphate isomerase: pgi (SHK19_12010).
* UDP-glucose => UDP-6-sulfoquinovose. UDP-glucose + Sulfite <=> UDP-6-sulfoquinovose + H2O (R05775, EC 3.13.1.1). Catalysed by UDP-sulfoquinovose synthase: SHK19_07625.
* UDP-L-arabinose <=> UDP-L-arabinofuranose (R09009, EC 5.4.99.9). Catalysed by UDP-galactopyranose mutase: glf.

[Modules complete in this genome]
* dTDP-L-Rha biosynthesis, Glc-1P => dTDP-L-Rha (M00793)
* UDP-GlcNAc biosynthesis, prokaryotes, Fru-6P => UDP-GlcNAc (M00909)
* UDP-MurNAc biosynthesis, Fru-6P => UDP-MurNAc (M00995)
* UDP-Galf biosynthesis, UDP-Glc => UDP-Galf (M01004)
* GDP-Man biosynthesis, Fru-6P => GDP-Man (M01000)
